1206745.3 (emmamglass/PATHGENN): Phenylalanine, tyrosine and tryptophan biosynthesis
Organism: Helicobacter cinaedi CCUG 18818 = ATCC BAA-847
18 reactions and 20 genes.
The model file names no subsystems; reactions are grouped by the subsystem or pathway that their identifiers have in BiGG, VMH, KEGG or MetaCyc, so a group may be only a fragment of its pathway.
The model names genes by KEGG entries, such as lri:NCTC12151_00836. These are probably homologs, not this organism's own genes.

- Pretyrosine + H+ → L-Phenylalanine + H2O + CO2 in the cytosol. L-Arogenate hydro-lyase (decarboxylating) (EC 4.2.1.51, 4.2.1.91), encoded by lri:NCTC12151_00836 or ful:C4N20_13790 or anx:ACH33_05130 or hcp:HCN_0475.
- Shikimate + ATP ⇌ ADP + H+ + 3-phosphoshikimate in the cytosol. ATP:shikimate 3-phosphotransferase (EC 2.7.1.71), encoded by hcb:HCBAA847_0256.
- 3-phosphoshikimate + Phosphoenolpyruvate → 5-O--1-Carboxyvinyl-3-phosphoshikimate + Phosphate in the cytosol. 3-Phosphoshikimate 1-Carboxyvinyltransferase (EC 2.5.1.19), encoded by hcb:HCBAA847_0686.
- 5-O--1-Carboxyvinyl-3-phosphoshikimate → Phosphate + Chorismate in the cytosol. Chorismate Synthase (EC 4.2.3.5), encoded by hcp:HCN_0163.
- Chorismate + L-Glutamine → Pyruvate + L-Glutamate + H+ + Anthranilate in the cytosol. ANS (EC 4.1.3.27), encoded by hcb:HCBAA847_0580 or hcb:HCBAA847_0579.
- Anthranilate + PRPP → N-5-phosphoribosyl-anthranilate + PPi + H+ in the cytosol. ANPRT (EC 2.4.2.18), encoded by daa:AKL17_1428 or hcb:HCBAA847_0580.
- N-5-phosphoribosyl-anthranilate ⇌ 1-(2-carboxyphenylamino)-1-deoxyribulose 5-phosphate in the cytosol. Pra Isomerase (EC 5.3.1.24), encoded by hcp:HCN_1114.
- 1-(2-carboxyphenylamino)-1-deoxyribulose 5-phosphate + H+ → H2O + CO2 + Indoleglycerol phosphate in the cytosol. 1-(2-Carboxyphenylamino)-1-deoxy-D-ribulose-5-phosphate (EC 4.1.1.48), encoded by hcb:HCBAA847_0133 or hcp:HCN_1114.
- Indoleglycerol phosphate ⇌ indol + Glyceraldehyde3-phosphate in the cytosol. (1S,2R)-1-C-(Indol-3-Yl)Glycerol 3-Phosphate D-Glyceraldehyde-3-Phosphate-Lyase (EC 4.1.2.8, 4.2.1.20), encoded by hcp:HCN_1045 or hcb:HCBAA847_0929 or hcp:HCN_1046.
- L-Serine + indol → L-Tryptophan + H2O in the cytosol. L-Serine hydro-lyase (adding indoleglycerol-phosphate) (EC 4.2.1.122, 4.2.1.20), encoded by hcp:HCN_1045 or hcb:HCBAA847_0929 or hcp:HCN_1046.
- NH3 + Chorismate → H2O + Pyruvate + H+ + Anthranilate in the cytosol. Chorismate Pyruvate-Lyase (Amino-Accepting; Anthranilate-Forming) (EC 4.1.3.27), encoded by hcb:HCBAA847_0580 or hcb:HCBAA847_0579.
- Chorismate → Prephenate in the cytosol. Chorismate Mutase (EC 5.4.99.5), encoded by hcp:HCN_0475.
- Prephenate + H+ → Phenylpyruvate + H2O + CO2 in the cytosol. Prephenate Dehydratase (EC 4.2.1.51, 4.2.1.91), encoded by lri:NCTC12151_00836 or ful:C4N20_13790 or anx:ACH33_05130 or hcp:HCN_0475.
- NAD + Prephenate → NADH + CO2 + p-hydroxyphenylpyruvate in the cytosol. Prephenate Dehydrogenase (EC 1.3.1.12), encoded by hcb:HCBAA847_0122.
- H2O + Phosphoenolpyruvate + D-Erythrose4-phosphate → DAHP + Phosphate in the cytosol. Dahpsyn-Rxn.N (EC 2.5.1.54, 4.1.2.15), encoded by hcb:HCBAA847_1822.
- DAHP → 5-Dehydroquinate + Phosphate in the cytosol. 3-Dehydroquinate-Synthase-Rxn.D (EC 4.2.3.4), encoded by hcp:HCN_1747.
- 5-Dehydroquinate ⇌ H2O + 3-Dehydroshikimate in the cytosol. 3-DEHYDROQUINATE-DEHYDRATASE-RXN (EC 4.2.1.10), encoded by hcb:HCBAA847_0172.
- NADP + Shikimate ⇌ 3-Dehydroshikimate + NADPH + H+ in the cytosol. Shikimate 5-Dehydrogenase (EC 1.1.1.25, 1.1.1.282), encoded by hcb:HCBAA847_2248.